Arachidonic acid metabolism in Saccharomyces cerevisiae S288C
Subsystem of The Consensus Genome-Scale Metabolic Model of Yeast (hongzhonglu/digital_cell_course), a genome-scale metabolic model of Saccharomyces cerevisiae S288C. It holds 6 reactions and 1 gene.

1. leukotriene A4 hydrolase, EC 3.3.2.6
   H2O + leukotriene A4 ⇌ (5S,6S)-di-HETE  (cytoplasm)
   Genes: LAP2
   Evidence: PMID 11601994

2. leukotriene A4 hydrolase, EC 3.3.2.6
   H2O + leukotriene A4 ⇌ (5S,6S)-di-HETE  (nucleus)
   Genes: LAP2
   Evidence: PMID 11601994

3. leukotriene A4 hydrolase, EC 3.3.2.6
   H2O + leukotriene A4 ⇌ Delta(6)-trans,Delta(8)-cis-leukotriene B4  (cytoplasm)
   Genes: LAP2
   Evidence: PMID 11601994

4. leukotriene A4 hydrolase, EC 3.3.2.6
   H2O + leukotriene A4 ⇌ Delta(6)-trans,Delta(8)-cis-leukotriene B4  (nucleus)
   Genes: LAP2
   Evidence: PMID 11601994

5. leukotriene A4 hydrolase, EC 3.3.2.6
   H2O + leukotriene A4 ⇌ leukotriene B4  (cytoplasm)
   Genes: LAP2
   Evidence: PMID 11601994

6. leukotriene A4 hydrolase, EC 3.3.2.6
   H2O + leukotriene A4 ⇌ leukotriene B4  (nucleus)
   Genes: LAP2
   Evidence: PMID 11601994